SRR9220722.asm1 (Gibbons-Lab/2021_microbiome_course_data): Transport, Outer Membrane
Organism: an organism or community that the file does not name
87 reactions and 28 genes.
The model file names no subsystems; reactions are grouped by the subsystem or pathway that their identifiers have in BiGG, VMH, KEGG or MetaCyc, so a group may be only a fragment of its pathway.

- 1,4-alpha-D-glucan [extracellular space] → 1,4-alpha-D-glucan [periplasm]. 1,4-alpha-D-glucan transport via diffusion (extracellular to periplasm) irreversible (EC 2.4.1.161), encoded by k141_174_163. MetaNetX MNXR94694.
- 2,5-diketo-D-gluconate [extracellular space] ⇌ 2,5-diketo-D-gluconate [periplasm]. 2 5 diketo D gluconate transport via diffusion  extracellular to periplasm, no gene assigned.
- 3-Methylbutanoic acid [extracellular space] ⇌ 3-Methylbutanoic acid [periplasm]. 3-methylbutanoic acid transport via diffusion (extracellular to periplasm), no gene assigned. MetaNetX MNXR94918.
- 3-Oxoadipate [extracellular space] ⇌ 3-Oxoadipate [periplasm]. 3OXOADPt LPAREN ex RPAREN, no gene assigned. MetaNetX MNXR94968.
- 4-aminobenzoyl-glutamate [extracellular space] ⇌ 4-aminobenzoyl-glutamate [periplasm]. P-aminobenzoyl glutamate transport via diffusion (extracellular to periplasm), encoded by k141_222_35 or k141_229_131 or k141_234_58 or k141_29_85.
- 6 acetylthiohexanoic acid [extracellular space] → 6 acetylthiohexanoic acid [periplasm]. 6 acetylthiohexanoic acid transport via diffusion  extracellular to periplasm, no gene assigned.
- N-Acetylneuraminate [extracellular space] ⇌ N-Acetylneuraminate [periplasm]. N-acetylneuraminate transport via diffusion (extracellular to periplasm), encoded by k141_169_61 or k141_222_35 or k141_229_131. Rhea 28991, 28992; MetaNetX MNXR95292.
- Adenosine [extracellular space] ⇌ Adenosine [periplasm]. Adenosine transport via diffusion (extracellular to periplasm), encoded by k141_105_83. MetaNetX MNXR95460.
- (2R,4S)-2-methyl-2,3,3,4-tetrahydroxytetrahydrofuran [extracellular space] ⇌ (2R,4S)-2-methyl-2,3,3,4-tetrahydroxytetrahydrofuran [periplasm]. Ai2 transport, outer membrane, encoded by k141_222_35 or k141_229_131 or k141_234_58 or k141_29_85.
- L alaninylhistidine [extracellular space] ⇌ L alaninylhistidine [periplasm]. L Alaninylhistidine transport via diffusion  extracellular to periplasm, no gene assigned.
- L alaninylleucine [extracellular space] ⇌ L alaninylleucine [periplasm]. L Alaninylleucine transport via diffusion  extracellular to periplasm, no gene assigned.
- L alaninylthreonine [extracellular space] ⇌ L alaninylthreonine [periplasm]. L Alaninylthreonine transport via diffusion  extracellular to periplasm, no gene assigned.
- L alaninyltryptophan [extracellular space] ⇌ L alaninyltryptophan [periplasm]. L Alaninyltryptophan transport via diffusion  extracellular to periplasm, no gene assigned.
- Ampicillin [extracellular space] ⇌ Ampicillin [periplasm]. Ampicilin transport  extracellular, no gene assigned.
- Arsenate [extracellular space] ⇌ Arsenate [periplasm]. Arsenate transporter (extracellular to periplasm), no gene assigned. MetaNetX MNXR96076.
- Benzoate [extracellular space] ⇌ Benzoate [periplasm]. Benzoate transport via diffusion (extracellular to periplasm), no gene assigned. Rhea 32811, 32812; MetaNetX MNXR96370.
- L-Carnosine [extracellular space] ⇌ L-Carnosine [periplasm]. L Carnosine transport via diffusion  extracellular to periplasm, no gene assigned.
- Chloramphenicol [periplasm] + H+ [periplasm] → Chloramphenicol [extracellular space] + H+ [cytosol]. Chloramphenicol transport via TolC system, encoded by (k141_105_31 and k141_105_32 and k141_109_10) or (k141_105_31 and k141_105_32 and k141_128_28) or (k141_105_31 and k141_128_28 and k141_159_39) or (k141_128_176 and k141_128_177 and k141_128_178). MetaNetX MNXR96809.
- Carbon monoxide [extracellular space] ⇌ Carbon monoxide [periplasm]. Co transport via diffusion (extracellular to periplasm), spontaneous (no gene). MetaNetX MNXR96863.
- Coprogen [extracellular space] + H+ [periplasm] → Coprogen [periplasm] + H+ [cytosol]. Coprogen transport via ton system (extracellular), encoded by (k141_128_1 and k141_128_2 and k141_21_7) or (k141_128_1 and k141_128_2 and k141_21_7 and k141_63_7). MetaNetX MNXR96875.
- Creatine cytosol [extracellular space] ⇌ Creatine cytosol [periplasm]. Creatine transport via diffusion  extracellular to periplasm, no gene assigned.
- Copper [extracellular space] + H+ [periplasm] → Copper [periplasm] + H+ [cytosol]. Cupper transport via ton system  extracellular, encoded by k141_128_1 and k141_128_2.
- Deoxyadenosine [extracellular space] ⇌ Deoxyadenosine [periplasm]. Deoxyadenosine transport via diffusion (extracellular to periplasm), encoded by k141_105_83. MetaNetX MNXR97081.
- Deoxycytidine [extracellular space] ⇌ Deoxycytidine [periplasm]. Deoxycytidine transport via diffusion (extracellular to periplasm), encoded by k141_105_83. MetaNetX MNXR97208.
- Dodecanoate (n-C12:0) [extracellular space] → Dodecanoate (n-C12:0) [periplasm]. Fatty acid (dodecanoate) transport via facilitated irreversible diffusion (extracellular to periplasm), encoded by k141_159_132. MetaNetX MNXR97211.
- D-Ornithine [extracellular space] ⇌ D-Ornithine [periplasm]. D ornithine transport via diffusion  extracellular to periplasm, no gene assigned.
- Doxorubicin [periplasm] + H+ [periplasm] → Doxorubicin [extracellular space] + H+ [cytosol]. Doxorubicin transport via TolC system, encoded by (k141_105_31 and k141_105_32 and k141_128_28) or (k141_105_31 and k141_128_28 and k141_159_39). MetaNetX MNXR97761.
- Deoxyuridine [extracellular space] ⇌ Deoxyuridine [periplasm]. Deoxyuridine transport via diffusion (extracellular to periplasm), encoded by k141_105_83. MetaNetX MNXR97819.
- D Valine [extracellular space] ⇌ D Valine [periplasm]. D valine transport via diffusion  extracellular to periplasm, no gene assigned.
- Flavin adenine dinucleotide oxidized [periplasm] ⇌ Flavin adenine dinucleotide oxidized [extracellular space]. FAD transport, outer membrane, encoded by k141_222_35 or k141_229_131 or k141_234_58 or k141_29_85.
- Fe(III)dicitrate [extracellular space] + H+ [periplasm] → Fe(III)dicitrate [periplasm] + H+ [cytosol]. Ferric-dicitrate transport via ton system (extracellular), encoded by (k141_128_1 and k141_128_2 and k141_154_9) or (k141_128_1 and k141_128_2 and k141_154_9 and k141_21_7) or (k141_128_1 and k141_128_2 and k141_172_136 and k141_21_7). MetaNetX MNXR99509.
- Ferric 2,3-dihydroxybenzoylserine [extracellular space] + H+ [periplasm] → Ferric 2,3-dihydroxybenzoylserine [periplasm] + H+ [cytosol]. Ferric 2,3-dihydroxybenzoylserine transport via ton system (extracellular), encoded by (k141_128_1 and k141_128_2 and k141_21_7) or (k141_128_1 and k141_128_2 and k141_21_7 and k141_222_95) or (k141_128_1 and k141_128_2 and k141_21_7 and k141_229_1) or (k141_128_1 and k141_128_2 and k141_21_7 and k141_57_1). MetaNetX MNXR99512.
- Fe(III)hydroxamate [extracellular space] + H+ [periplasm] → Fe(III)hydroxamate [periplasm] + H+ [cytosol]. Fe(III)hydroxamine transport via ton system (extracellular), encoded by (k141_128_1 and k141_128_2 and k141_21_7) or (k141_128_1 and k141_128_2 and k141_169_313 and k141_21_7). MetaNetX MNXR99521.
- Fe-enterobactin [extracellular space] + H+ [periplasm] → Fe-enterobactin [periplasm] + H+ [cytosol]. Fe-enterobactin transport via ton system (extracellular), encoded by (k141_128_1 and k141_128_2 and k141_21_7) or (k141_128_1 and k141_128_2 and k141_57_206) or (k141_128_1 and k141_128_2 and k141_21_7 and k141_57_206). MetaNetX MNXR99549.
- Generic ferrioxamine-Fe-III [extracellular space] + H+ [periplasm] → Generic ferrioxamine-Fe-III [periplasm] + H+ [cytosol]. Ferroxamine transport via ton system (extracellular), encoded by (k141_128_1 and k141_128_2 and k141_169_313) or (k141_128_1 and k141_128_2 and k141_21_7) or (k141_128_1 and k141_128_2 and k141_169_313 and k141_21_7). MetaNetX MNXR143102.
- FMN C17H19N4O9P [periplasm] ⇌ FMN C17H19N4O9P [extracellular space]. FMN transport, outer membrane, encoded by k141_222_35 or k141_229_131 or k141_234_58 or k141_29_85.
- Fusidic acid [periplasm] + H+ [periplasm] → Fusidic acid [extracellular space] + H+ [cytosol]. Fusidic acid transport via TolC system, encoded by (k141_105_31 and k141_105_32 and k141_128_28) or (k141_105_31 and k141_128_28 and k141_159_39). MetaNetX MNXR99718.
- L glycinylglutamine [extracellular space] ⇌ L glycinylglutamine [periplasm]. L Glycinylglutamine transport via diffusion  extracellular to periplasm, no gene assigned.
- L glycinylglutamate [extracellular space] ⇌ L glycinylglutamate [periplasm]. L Histidinylglycine transport via diffusion  extracellular to periplasm, no gene assigned.
- Glycylglycine [extracellular space] ⇌ Glycylglycine [periplasm]. L Glycinylglycine transport via diffusion  extracellular to periplasm, no gene assigned.
- L Glycinylmethionine [extracellular space] ⇌ L Glycinylmethionine [periplasm]. L Glycinylmethionine transport via diffusion  extracellular to periplasm, no gene assigned.
- Glycylphenylalanine [extracellular space] ⇌ Glycylphenylalanine [periplasm]. L GlyPhe transport via diffusion  extracellular to periplasm, no gene assigned.
- L glycinylserine [extracellular space] ⇌ L glycinylserine [periplasm]. L Glycinylserine transport via diffusion  extracellular to periplasm, no gene assigned.
- Guanine [extracellular space] ⇌ Guanine [periplasm]. Guanine transport via diffusion (extracellular to periplasm), encoded by k141_105_83. MetaNetX MNXR100465.
- 3 Hydroxy 4 acetylthiobutanoic acid [periplasm] ⇌ 3 Hydroxy 4 acetylthiobutanoic acid [extracellular space]. S 3 Hydroxyacetylthio acid transport diffusion C40  extracellularperiplasm, no gene assigned.
- Hexadecanoate (n-C16:0) [extracellular space] → Hexadecanoate (n-C16:0) [periplasm]. Hexadecanoate transport via facilitated irreversible diffusion (extracellular to periplasm), encoded by k141_159_132. Rhea 45256, 45257; MetaNetX MNXR99101.
- Hexadecenoate (n-C16:1) [extracellular space] → Hexadecenoate (n-C16:1) [periplasm]. Hexadecenoate transport via facilitated irreversible diffusion (extracellular to periplasm), encoded by k141_159_132. MetaNetX MNXR99102.
- L histidinylglycine [extracellular space] ⇌ L histidinylglycine [periplasm]. L Histidinylglycine transport via diffusion  extracellular to periplasm, no gene assigned.
- L histidinylhistidine [extracellular space] ⇌ L histidinylhistidine [periplasm]. L Histidinylhistidine transport via diffusion  extracellular to periplasm, no gene assigned.
- 4-Hydroxyphenylacetate [extracellular space] ⇌ 4-Hydroxyphenylacetate [periplasm]. 4-hydroxyphenylacetate transport via diffusion (extracellular to periplasm), encoded by k141_222_35 or k141_229_131 or k141_234_58 or k141_29_85. MetaNetX MNXR95054.
- Heptanoate [extracellular space] → Heptanoate [periplasm]. Heptanoate transport via diffusion  extracellular to periplasm, no gene assigned.
- Indole 3 acetate [periplasm] ⇌ Indole 3 acetate [extracellular space]. Indole 3 acetate transport  exterior, no gene assigned.
- Inosine [extracellular space] ⇌ Inosine [periplasm]. Inosine transport via diffusion (extracellular to periplasm), encoded by k141_105_83. MetaNetX MNXR100849.
- Leucylleucine [extracellular space] ⇌ Leucylleucine [periplasm]. Leucylleucine transport via diffusion  extracellular to periplasm, no gene assigned.
- Linoleic acid (all cis C18:2) n-6 [extracellular space] → Linoleic acid (all cis C18:2) n-6 [periplasm]. Linoleic acid  n C182  transport periplasm, no gene assigned.
- Maltohexaose [extracellular space] → Maltohexaose [periplasm]. Maltohexaose transport via diffusion (extracellular to periplasm) irreversible, encoded by k141_174_163. MetaNetX MNXR101354.
- Maltopentaose [extracellular space] → Maltopentaose [periplasm]. MaltopentaoseMaltotriose transport via diffusion (extracellular to periplasm) irreversible, encoded by k141_174_163. MetaNetX MNXR101356.
- Maltotriose [extracellular space] → Maltotriose [periplasm]. Maltotriose transport via diffusion (extracellular to periplasm) irreversible, encoded by k141_174_163. MetaNetX MNXR101359.
- Maltotetraose [extracellular space] → Maltotetraose [periplasm]. MaltotetraoseMaltotriose transport via diffusion (extracellular to periplasm) irreversible, encoded by k141_174_163. MetaNetX MNXR101361.
- Maltose [extracellular space] → Maltose [periplasm]. MaltoseMaltotriose transport via diffusion (extracellular to periplasm) irreversible, encoded by k141_174_163. Rhea 33171, 33172; MetaNetX MNXR101364.
- 1-O-methyl-Beta-D-glucuronate [extracellular space] ⇌ 1-O-methyl-Beta-D-glucuronate [periplasm]. 1-O-methyl-Beta-D-glucuronate via diffusion (extracellular), encoded by k141_222_35 or k141_229_131 or k141_234_58 or k141_29_85.
- Myo-Inositol hexakisphosphate [extracellular space] → Myo-Inositol hexakisphosphate [periplasm]. Myo-inositol phosphate transport via diffusion (extracellular to periplasm), no gene assigned. MetaNetX MNXR101585.
- M-Xylene [extracellular space] ⇌ M-Xylene [periplasm]. M xylene  outer membrane porin transport, no gene assigned. MetaNetX MNXR101794.
- Nonanoate [extracellular space] → Nonanoate [periplasm]. Nonanoate transport via diffusion  extracellular to periplasm, no gene assigned.
- Octadecanoate (n-C18:0) [extracellular space] → Octadecanoate (n-C18:0) [periplasm]. Octadecanoate transport via facilitated irreversible diffusion (extracellular to periplasm), encoded by k141_159_132. Rhea 39807, 39808; MetaNetX MNXR99109.
- Octadecenoate (n-C18:1) [extracellular space] → Octadecenoate (n-C18:1) [periplasm]. Octadecenoate (n-C18:1) transport via facilitated irreversible diffusion (extracellular to periplasm), encoded by k141_159_132. Rhea 33655, 33656; MetaNetX MNXR99110.
- Pentanesulfonate [extracellular space] ⇌ Pentanesulfonate [periplasm]. Pentasulfonate transport via diffusion  extracellular to periplasm, no gene assigned. MetaNetX MNXR102485.
- 10 Phenyldecanoic acid [extracellular space] → 10 Phenyldecanoic acid [periplasm]. 1  Phenyldecanoic acid transport via diffusion  extracellular to periplasm, no gene assigned.
- 7 Phenylheptanoic acid [extracellular space] → 7 Phenylheptanoic acid [periplasm]. 7 Phenylheptanoic acid transport via diffusion  extracellular to periplasm, no gene assigned.
- 6 Phenylhexanoic acid [extracellular space] → 6 Phenylhexanoic acid [periplasm]. 6 Phenylhexanoic transport via diffusion  extracellular to periplasm, no gene assigned.
- H+ [periplasm] + Protoheme [extracellular space] → H+ [cytosol] + Protoheme [periplasm]. Heme ton dependend transport system  extracellular to periplasm, encoded by k141_128_1 and k141_128_2 and k141_59_19.
- 9 Phenylnonanoic acid [extracellular space] → 9 Phenylnonanoic acid [periplasm]. 9 Phenylnonanoic acid transport via diffusion  extracellular to periplasm, no gene assigned.
- 8 Phenyloctanoic acid [extracellular space] → 8 Phenyloctanoic acid [periplasm]. 8 Phenyloctanoic acid transport via diffusion  extracellular to periplasm, no gene assigned.
- 5 phenylvaleric acid [extracellular space] → 5 phenylvaleric acid [periplasm]. 5 Phenylvaleric acid transport via diffusion  extracellular to periplasm, no gene assigned.
- Pentanoate [extracellular space] ⇌ Pentanoate [periplasm]. Pentanoate transport via diffusion (extracellular to periplasm), no gene assigned. MetaNetX MNXR103320.
- Petroselaidic acid [extracellular space] → Petroselaidic acid [periplasm]. 6E  Octadec 6 enoic acid transport via facilitated irreversible diffusion  extracellular to periplasm, no gene assigned.
- P-methyltoluene [extracellular space] ⇌ P-methyltoluene [periplasm]. P xylene  outer membrane porin transport, no gene assigned. MetaNetX MNXR103388.
- H+ [periplasm] + Salmochelin-S4-Fe-III [extracellular space] → H+ [cytosol] + Salmochelin-S4-Fe-III [periplasm]. Salmochelin S4 Fe III transport via ton system extracellular, encoded by (k141_128_1 and k141_128_2 and k141_21_7 and k141_222_95) or (k141_128_1 and k141_128_2 and k141_21_7 and k141_57_206). MetaNetX MNXR104258.
- H+ [periplasm] + Siroheme [extracellular space] → H+ [cytosol] + Siroheme [periplasm]. Siroheme ton dependend transport system  extracellular to periplasm, encoded by k141_128_1 and k141_128_2 and k141_59_19.
- 2 4 6 Trinitrotoluene [extracellular space] → 2 4 6 Trinitrotoluene [periplasm]. Trinitrotoluene transport via diffusion  extracellular to periplasm  irreversible, no gene assigned.
- Tetradecanoate (n-C14:0) [extracellular space] → Tetradecanoate (n-C14:0) [periplasm]. Tetradecanoate transport via facilitated irreversible diffusion (extracellular to periplasm), encoded by k141_159_132. MetaNetX MNXR99092.
- Tetradecenoate (n-C14:1) [extracellular space] → Tetradecenoate (n-C14:1) [periplasm]. Tetradecenoate transport via facilitated irreversible diffusion (extracellular to periplasm), encoded by k141_159_132. MetaNetX MNXR99096.
- H+ [periplasm] + Tetracycline [periplasm] → H+ [cytosol] + Tetracycline [extracellular space]. Tetracycline transport via TolC system, encoded by (k141_105_31 and k141_105_32 and k141_109_10) or (k141_105_31 and k141_105_32 and k141_128_28) or (k141_105_31 and k141_128_28 and k141_159_39) or (k141_128_176 and k141_128_177 and k141_128_178). MetaNetX MNXR104977.
- Uridine [extracellular space] ⇌ Uridine [periplasm]. Uridine transport via diffusion (extracellular to periplasm), encoded by k141_105_83. MetaNetX MNXR105165.
- Vaccenic acid [extracellular space] → Vaccenic acid [periplasm]. Vacenic acid  transport via  extracellular to periplasm, no gene assigned.
- Novobiocin [extracellular space] ⇌ Novobiocin [periplasm]. Novobiocin transport via diffusion (extracellular to periplasm), spontaneous (no gene). Rhea 35175, 35176; MetaNetX MNXR102008.
- H+ [periplasm] + Novobiocin [periplasm] → H+ [cytosol] + Novobiocin [extracellular space]. Novobiocin transport via TolC system, encoded by (k141_105_31 and k141_105_32 and k141_128_28) or (k141_105_31 and k141_128_28 and k141_159_39). MetaNetX MNXR102009.

Genes: k141_174_163, k141_222_35, k141_229_131, k141_234_58, k141_29_85, k141_169_61, k141_105_83, k141_105_31, k141_105_32, k141_109_10, k141_128_28, k141_159_39, k141_128_176, k141_128_177, k141_128_178, k141_128_1, k141_128_2, k141_21_7, k141_63_7, k141_159_132, k141_154_9, k141_172_136, k141_222_95, k141_229_1, k141_57_1, k141_169_313, k141_57_206, k141_59_19